Pathway: Pyruvate metabolism - Vibrio parahaemolyticus O1:Kuk FDA_R31
KEGG pathway vpf00620
Organism: Vibrio parahaemolyticus O1:Kuk FDA_R31 (Prokaryotes > Bacteria > other Gammaproteobacteria > Vibrio)
Genes are placed on KEGG's reference pathway by orthology. The organism may not use every step.
Class: Metabolism > Carbohydrate metabolism

Pyruvate oxidation, pyruvate => acetyl-CoA (module M00307, complete in this genome)
1. Pyruvate + Thiamin diphosphate => 2-(alpha-Hydroxyethyl)thiamine diphosphate. Pyruvate + Thiamin diphosphate <=> 2-(alpha-Hydroxyethyl)thiamine diphosphate + CO2 (R00014, EC 1.2.4.1). Catalysed by pyruvate dehydrogenase E1 component: aceE (M634_14970).
2. 2-(alpha-Hydroxyethyl)thiamine diphosphate + Enzyme N6-(lipoyl)lysine <=> [Dihydrolipoyllysine-residue acetyltransferase] S-acetyldihydrolipoyllysine + Thiamin diphosphate (R03270, EC 1.2.4.1). Catalysed by pyruvate dehydrogenase E1 component: aceE.
3. [Dihydrolipoyllysine-residue acetyltransferase] S-acetyldihydrolipoyllysine <=> Acetyl-CoA + Enzyme N6-(dihydrolipoyl)lysine. Acetyl-CoA + Enzyme N6-(dihydrolipoyl)lysine <=> CoA + [Dihydrolipoyllysine-residue acetyltransferase] S-acetyldihydrolipoyllysine (R02569, EC 2.3.1.12). Catalysed by pyruvate dehydrogenase E2 component (dihydrolipoyllysine-residue acetyltransferase): M634_14965.
Alternative to steps 1-3: Pyruvate => Acetyl-CoA. Pyruvate + CoA + NAD+ <=> Acetyl-CoA + CO2 + NADH + H+ (R00209, EC 1.2.1.104). Catalysed by pyruvate dehydrogenase E1 component: aceE; dihydrolipoyl dehydrogenase: M634_14960; pyruvate dehydrogenase E2 component (dihydrolipoyllysine-residue acetyltransferase): M634_14965.
4. Enzyme N6-(dihydrolipoyl)lysine <=> Enzyme N6-(lipoyl)lysine. Enzyme N6-(dihydrolipoyl)lysine + NAD+ <=> Enzyme N6-(lipoyl)lysine + NADH + H+ (R07618, EC 1.8.1.4). Catalysed by dihydrolipoyl dehydrogenase: M634_14960.

Phosphate acetyltransferase-acetate kinase pathway, acetyl-CoA => acetate (module M00579, complete in this genome)
1. Acetyl-CoA <=> Acetyl phosphate. Acetyl-CoA + Orthophosphate <=> CoA + Acetyl phosphate (R00230, EC 2.3.1.8). Catalysed by phosphate acetyltransferase: M634_12615.
2. Acetyl phosphate <=> Acetate. ATP + Acetate <=> ADP + Acetyl phosphate (R00315, EC 2.7.2.1). Catalysed by acetate kinase: M634_12610, M634_23490.

CAM (Crassulacean acid metabolism), dark (module M00168, complete in this genome)
1. Phosphoenolpyruvate + CO2 => Oxaloacetate. Orthophosphate + Oxaloacetate <=> H2O + Phosphoenolpyruvate + CO2 (R00345, EC 4.1.1.31). Catalysed by phosphoenolpyruvate carboxylase: M634_00285.
2. Oxaloacetate <=> (S)-Malate. (S)-Malate + NAD+ <=> Oxaloacetate + NADH + H+ (R00342, EC 1.1.1.37). Catalysed by malate dehydrogenase: M634_03605.

Further reactions
(S)-Malate <=> Pyruvate + CO2. (S)-Malate + NADP+ <=> Pyruvate + CO2 + NADPH + H+ (R00216, EC 1.1.1.40). Catalysed by malate dehydrogenase (oxaloacetate-decarboxylating)(NADP+): M634_00315.
Pyruvate <=> Phosphoenolpyruvate. ATP + Pyruvate + H2O <=> AMP + Phosphoenolpyruvate + Orthophosphate (R00199, EC 2.7.9.2). Catalysed by pyruvate, water dikinase: M634_19995.
Phosphoenolpyruvate => Pyruvate. ATP + Pyruvate <=> ADP + Phosphoenolpyruvate (R00200, EC 2.7.1.40). Catalysed by pyruvate kinase: M634_03755, M634_12390, M634_22085.
Acetyl phosphate => Acetate. Acetyl phosphate + H2O <=> Acetate + Orthophosphate (R00317, EC 3.6.1.7). Catalysed by acylphosphatase: M634_09330.
Acetyl-CoA + Formate <=> Pyruvate. Acetyl-CoA + Formate <=> CoA + Pyruvate (R00212, EC 2.3.1.54). Catalysed by formate C-acetyltransferase: M634_06975.
Acetate <=> Acetyl adenylate. ATP + Acetate <=> Diphosphate + Acetyl adenylate (R00316, EC 6.2.1.1). Catalysed by acetyl-CoA synthetase: M634_00900.
Acetyl adenylate <=> Acetyl-CoA. Acetyl adenylate + CoA <=> AMP + Acetyl-CoA (R00236, EC 6.2.1.1). Catalysed by acetyl-CoA synthetase: M634_00900.
Acetyl-CoA => Acetoacetyl-CoA. 2 Acetyl-CoA <=> CoA + Acetoacetyl-CoA (R00238, EC 2.3.1.9). Catalysed by acetyl-CoA C-acetyltransferase: M634_20530, M634_20935, M634_23445.
Acetyl-CoA => (S)-Malate. (S)-Malate + CoA <=> Acetyl-CoA + H2O + Glyoxylate (R00472, EC 2.3.3.9). Catalysed by malate synthase: M634_04815, M634_19195.
(S)-Malate <=> Pyruvate. (S)-Malate + NAD+ <=> Pyruvate + CO2 + NADH + H+ (R00214, EC 1.1.1.38). Catalysed by malate dehydrogenase (oxaloacetate-decarboxylating): M634_08190.
Acetyl-CoA => Malonyl-CoA. ATP + Acetyl-CoA + HCO3- <=> ADP + Orthophosphate + Malonyl-CoA (R00742, EC 6.4.1.2). Catalysed by acetyl-CoA carboxylase, biotin carboxylase subunit: M634_00915; acetyl-CoA carboxylase carboxyl transferase subunit alpha: M634_13905; acetyl-CoA carboxylase carboxyl transferase subunit beta: M634_13345, M634_21920; acetyl-CoA carboxylase biotin carboxyl carrier protein: M634_00910.
Acetyl-CoA => alpha-Isopropylmalate. alpha-Isopropylmalate + CoA <=> Acetyl-CoA + 3-Methyl-2-oxobutanoic acid + H2O (R01213, EC 2.3.3.13). Catalysed by 2-isopropylmalate synthase: M634_03705.
Pyruvate <=> (R)-Lactate. (R)-Lactate + Quinone <=> Pyruvate + Hydroquinone (R11591, EC 1.1.5.12). Catalysed by D-lactate dehydrogenase (quinone): M634_22945.
(R)-Lactate <=> Pyruvate. (R)-Lactate + NAD+ <=> Pyruvate + NADH + H+ (R00704, EC 1.1.1.28). Catalysed by D-lactate dehydrogenase (quinone): M634_22945; D-lactate dehydrogenase: M634_18815.
Oxaloacetate <=> Phosphoenolpyruvate. ATP + Oxaloacetate <=> ADP + Phosphoenolpyruvate + CO2 (R00341, EC 4.1.1.49). Catalysed by phosphoenolpyruvate carboxykinase (ATP): M634_02645.
Phosphoenolpyruvate => Pyruvate. Nucleoside triphosphate + Pyruvate <=> NDP + Phosphoenolpyruvate (R02320, EC 2.7.1.40). Catalysed by pyruvate kinase: M634_03755, M634_12390, M634_22085.
Oxaloacetate => Pyruvate. Oxaloacetate + 2 Sodium cation <=> Pyruvate + CO2 + 2 Sodium cation (R12212, EC 7.2.4.2). Catalysed by oxaloacetate decarboxylase (Na+ extruding) subunit alpha: M634_15100; oxaloacetate decarboxylase (Na+ extruding) subunit gamma: M634_15105; carboxybiotin decarboxylase: M634_15095.
(S)-Malate <=> Fumarate. (S)-Malate <=> Fumarate + H2O (R01082, EC 4.2.1.2). Catalysed by fumarate hydratase, class I: M634_11260; fumarate hydratase, class II: M634_00875; fumarate hydratase E: M634_24010.
Fumarate => Succinate. Quinone + Succinate <=> Hydroquinone + Fumarate (R02164, EC 1.3.5.1). Catalysed by succinate dehydrogenase flavoprotein subunit: M634_00720; succinate dehydrogenase iron-sulfur subunit: M634_00725; succinate dehydrogenase subunit C: M634_00730; succinate dehydrogenase subunit D: M634_00735.
(S)-Lactate => Pyruvate. (S)-Lactate + 2 Ferricytochrome c <=> Pyruvate + 2 Ferrocytochrome c + 2 H+ (R00196, EC 1.1.2.3). Catalysed by L-lactate dehydrogenase (cytochrome): lldD (M634_16955).
(S)-Lactate <=> Pyruvate. (S)-Lactate + NAD+ <=> Pyruvate + NADH + H+ (R00703, EC 1.1.1.27). Catalysed by L-lactate dehydrogenase: M634_18830.
Acetaldehyde <=> Acetyl-CoA. Acetaldehyde + CoA + NAD+ <=> Acetyl-CoA + NADH + H+ (R00228, EC 1.2.1.10). Catalysed by acetaldehyde dehydrogenase / alcohol dehydrogenase: M634_12860.
Acetaldehyde <=> Acetate. Acetaldehyde + NADP+ + H2O <=> Acetate + NADPH + H+ (R00711, EC 1.2.1.-). Catalysed by aldehyde dehydrogenase: M634_08975.
Ethanol <=> Acetaldehyde. Ethanol + NAD+ <=> Acetaldehyde + NADH + H+ (R00754, EC 1.1.1.1). Catalysed by S-(hydroxymethyl)glutathione dehydrogenase / alcohol dehydrogenase: M634_18510; acetaldehyde dehydrogenase / alcohol dehydrogenase: M634_12860; alcohol dehydrogenase: M634_23710.
(R)-S-Lactoylglutathione => (R)-Lactate. (R)-S-Lactoylglutathione + H2O <=> Glutathione + (R)-Lactate (R01736, EC 3.1.2.6). Catalysed by hydroxyacylglutathione hydrolase: M634_13870, M634_11780.
(R)-S-Lactoylglutathione <=> Methylglyoxal. (R)-S-Lactoylglutathione <=> Glutathione + Methylglyoxal (R02530, EC 4.4.1.5). Catalysed by lactoylglutathione lyase: M634_13010, M634_12810, M634_21815, M634_19675.

Modules complete in this genome
Phosphate acetyltransferase-acetate kinase pathway, acetyl-CoA => acetate (M00579)
CAM (Crassulacean acid metabolism), dark (M00168)
Pyruvate oxidation, pyruvate => acetyl-CoA (M00307)
